AGORA2 Pseudomonas aeruginosa PA21 ST175: Benzoate degradation
Organism: Pseudomonas aeruginosa PA21 ST175
14 reactions and 22 genes.
Reactions are grouped by the subsystem they have in other AGORA2 strains.

1. 2-Oxo-2,5-dihydrofuran-5-acetate delta3-delat2-isomerase, EC 5.3.3.4
   Muconolactone <=> 5-Oxo-4,5-dihydrofuran-2-acetate  (cytoplasm)
   Genes: H123_RS17605

2. 3-oxoadipate enol-lactone hydrolase, EC 3.1.1.24
   5-Oxo-4,5-dihydrofuran-2-acetate + H2O => 3-Oxoadipate + H+  (cytoplasm)
   Genes: H123_RS13640 or H123_RS17055

3. protocatechuate 3,4-dioxygenase, EC 1.13.11.3
   Protocatechuate + O2 => 3-Carboxy-cis,cis-muconate + 2 H+  (cytoplasm)
   Genes: H123_RS16660 or H123_RS16655

4. 2-Carboxy-2,5-dihydro-5-oxofuran-2-acetate lyase (decyclizing), EC 5.5.1.2
   2-Carboxy-2,5-dihydro-5-oxofuran-2-acetate <=> 3-Carboxy-cis,cis-muconate + H+  (cytoplasm)
   Genes: H123_RS17050 or H123_RS05000 or WP_003101887.1

5. benzoate 1,2-dioxygenase, EC 1.14.12.10
   benzoate + H+ + NADH + O2 => cis-1,2-dihydroxycyclohexa-3,5-diene-1-carboxylate + NAD+  (cytoplasm)
   Genes: H123_RS17650 or H123_RS17630 or H123_RS17625 or H123_RS17655

6. 1,2-dihydrodihydroxybenzoate dehydrogenase, EC 1.3.1.25
   cis-1,2-dihydroxycyclohexa-3,5-diene-1-carboxylate + NAD+ => Catechol + CO2 + H+ + NADH  (cytoplasm)
   Genes: H123_RS17640

7. catechol 1,2-dioxygenase, EC 1.13.11.1
   Catechol + O2 => cis,cis-Muconate + H+  (cytoplasm)
   Genes: H123_RS17600 or WP_003089863.1 or H123_RS17600 or WP_003089863.1

8. muconate cycloisomerase, EC 5.5.1.1
   cis,cis-Muconate + H+ <=> mucolactone  (cytoplasm)
   Genes: WP_003120080.1 or H123_RS17610

9. Benzoate 1,2-dioxygenase, NADP, EC 1.14.12.10
   benzoate + H+ + NADPH + O2 => cis-1,2-dihydroxycyclohexa-3,5-diene-1-carboxylate + NADP+  (cytoplasm)
   Genes: H123_RS17630 or H123_RS17650 or H123_RS17625 or H123_RS17655

10. 4-Carboxy-2-hydroxymuconate semialdehyde Hydrolase
   4-Carboxy-2-hydroxymuconate semialdehyde + H2O <=> 4-Carboxy-2-oxo-4-pentenoate + Formate + H+  (cytoplasm)
   Genes: H123_RS20685

11. 4-carboxymuconolactone decarboxylase, EC 4.1.1.44
   2-Carboxy-2,5-dihydro-5-oxofuran-2-acetate + H+ => 5-Oxo-4,5-dihydrofuran-2-acetate + CO2  (cytoplasm)
   Genes: H123_RS17060 or H123_RS11645 or WP_003084072.1 or WP_003085205.1

12. catechol:oxygen 1,2-oxidoreductase
   3-Chlorocatechol + O2 <=> 2-Chloro-cis,cis-muconate + 2 H+  (cytoplasm)
   Genes: WP_003089863.1 or H123_RS17600

13. catechol:oxygen 1,2-oxidoreductase
   O2 + 3,4,6-Trichlorocatechol <=> 2 H+ + 2,3,5-Trichloro-cis,cis-muconate  (cytoplasm)
   Genes: H123_RS17600 or WP_003089863.1

14. catechol 1,2-dioxygenase
   4-Chlorocatechol + O2 <=> 3-Chloro-cis,cis-muconate + 2 H+  (cytoplasm)
   Genes: WP_003089863.1 or H123_RS17600